A KEGG organism pathway
Organism: Bacillus subtilis subsp. natto BEST195 (Prokaryotes > Bacteria > Bacilli > Bacillus)
Derived from the reference map by orthology, which does not show that the pathway is active here.

[Reaction sequence 1]
1) Acetyl-CoA <=> Acetyl phosphate. Acetyl-CoA + Orthophosphate <=> CoA + Acetyl phosphate (R00230, EC 2.3.1.8). Catalysed by phosphate acetyltransferase: eutD (BSNT_10424).
2) Acetyl phosphate <=> Acetate. ATP + Acetate <=> ADP + Acetyl phosphate (R00315, EC 2.7.2.1). Catalysed by acetate kinase: ackA (BSNT_09362).

[Further reactions]
  L-Cysteine => 3-Sulfino-L-alanine. L-Cysteine + Oxygen <=> 3-Sulfino-L-alanine (R00893, EC 1.13.11.20). Catalysed by cysteine dioxygenase: yubC (BSNT_09564).
  L-Glutamate => 2-Oxoglutarate. L-Glutamate + NAD+ + H2O <=> 2-Oxoglutarate + Ammonia + NADH + H+ (R00243, EC 1.4.1.2). Catalysed by glutamate dehydrogenase: gudB (BSNT_08697), rocG (BSNT_10439).
  Taurine => 5-L-Glutamyl-taurine. (5-L-Glutamyl)-peptide + Taurine <=> Peptide + 5-L-Glutamyl-taurine (R01687, EC 2.3.2.2). Catalysed by gamma-glutamyltranspeptidase / glutathione hydrolase: ggt (BSNT_08431), ywrD (BSNT_10254).
  Taurine + Pyruvate <=> Sulfoacetaldehyde + L-Alanine (R05652, EC 2.6.1.77). Catalysed by taurine-pyruvate aminotransferase: yhxA (BSNT_07358).
  L-Alanine <=> Pyruvate. L-Alanine + NAD+ + H2O <=> Pyruvate + Ammonia + NADH + H+ (R00396, EC 1.4.1.1). Catalysed by alanine dehydrogenase: ald (BSNT_09656).

This pathway is Taurine and hypotaurine metabolism - Bacillus subtilis subsp. natto BEST195.
KEGG pathway bso00430
Class: Metabolism > Metabolism of other amino acids

[Modules complete in this genome]
  Phosphate acetyltransferase-acetate kinase pathway, acetyl-CoA => acetate (M00579)
